De Novo Triacylglycerol Biosynthesis TG(i-20:0/a-25:0/i-13:0) (SMP0040349, PW041253)

Organism: Homo sapiens
Category: Metabolite Pathway / Metabolic

Steps:
1. NADH + Dihydroxyacetone phosphate + Hydrogen Ion => NAD + Glycerol 3-phosphate; catalysed by Glycerol-3-phosphate dehydrogenase [NAD(+)], cytoplasmic (GPD1)
2. Isoeicosanoyl-CoA + Glycerol 3-phosphate => Coenzyme A + LPA(i-20:0/0:0); catalysed by Glycerol-3-phosphate acyltransferase 1, mitochondrial (GPAM)
3. LPA(i-20:0/0:0) + Anteisopentacosanoyl-CoA => Coenzyme A + PA(i-20:0/a-25:0); catalysed by 1-acyl-sn-glycerol-3-phosphate acyltransferase alpha (AGPAT1)
4. Water + PA(i-20:0/a-25:0) => DG(i-20:0/a-25:0/0:0) + Phosphate; catalysed by Phosphatidate phosphatase LPIN1 (LPIN1)
5. Isotridecanoyl-CoA + DG(i-20:0/a-25:0/0:0) => Coenzyme A + TG(i-20:0/a-25:0/i-13:0); catalysed by Diacylglycerol O-acyltransferase 1 (DGAT1)

Linked pathways:
Glycolysis via Dihydroxyacetone phosphate

Proteins:
Glycerol-3-phosphate acyltransferase 1, mitochondrial (GPAM, Q9HCL2); Glycerol-3-phosphate dehydrogenase [NAD(+)], cytoplasmic (GPD1, P21695); 1-acyl-sn-glycerol-3-phosphate acyltransferase alpha (AGPAT1, Q99943); Diacylglycerol O-acyltransferase 1 (DGAT1, O75907); Phosphatidate phosphatase LPIN1 (LPIN1, Q14693)

Metabolites:
Anteisopentacosanoyl-CoA; Coenzyme A; DG(i-20:0/a-25:0/0:0); Dihydroxyacetone phosphate; Glycerol 3-phosphate; Hydrogen Ion; Isoeicosanoyl-CoA; Isotridecanoyl-CoA; LPA(i-20:0/0:0); NAD; NADH; PA(i-20:0/a-25:0); Phosphate; TG(i-20:0/a-25:0/i-13:0); Water

Description:
A triglyceride (TG, triacylglycerol, TAG, or triacylglyceride) is an ester derived from glycerol and three fatty acids. Triglycerides are the main constituents of body fat in humans and other animals, as well as vegetable fat. They are also present in the blood to enable the bidirectional transference of adipose fat and blood glucose from the liver, and are a major component of human skin oils. (Wikipedia) De novo biosynthesis of triglycerides is also known as the phosphatidic acid pathway, and it is mainly associated with the liver and adipose tissue. All membrane-localized enzymes are coloured dark green in the image. First, dihydroxyacetone phosphate (or glycerone phosphate) from glycolysis is used by the cytosolic enzyme glycerol-3-phosphate dehydrogenase [NAD(+)] to synthesize sn-glycerol 3-phosphate. Second, the mitochondrial outer membrane enzyme glycerol-3-phosphate acyltransferase esterifies an acyl-group to the sn-1 position of sn-glycerol 3-phosphate to form 1-acyl-sn-glycerol 3-phosphate (lysophosphatidic acid or LPA). The next three steps are localized to the endoplasmic reticulum membrane. The enzyme 1-acyl-sn-glycerol-3-phosphate acyltransferase converts LPA into phosphatidic acid (1,2-diacyl-sn-glycerol 3-phosphate) by esterifying an acyl-group to the sn-2 position of the glycerol backbone. Next, magnesium-dependent phosphatidate phosphatase catalyzes the conversion of phosphatidic acid into diacylglycerol. Last, the enzyme diacylglycerol O-acyltransferase synthesizes triacylglycerol from diacylglycerol and a fatty acyl-CoA.

References:
PMID 18238778, PMID 21873652, PMID 16214399, PMID 8944226, PMID 24549054, PMID 7772607, PMID 14702039, PMID 17974005